One subsystem of Roseibium_suaedae (AuReMe/HoloInteract), a genome-scale metabolic model of Roseibium suaedae: 6 reactions and 5 genes.

1. aspartate-semialdehyde dehydrogenase
   L-aspartate 4-semialdehyde + phosphate + NADP+ <=> L-aspartyl-4-phosphate + NADPH + H+  (cytosol)
   Genes: BUA94_RS18580

2. aspartate kinase
   L-aspartate + ATP => L-aspartyl-4-phosphate + ADP  (cytosol)
   Genes: BUA94_RS18895

3. diaminopimelate decarboxylase
   meso-diaminopimelate + H+ => L-lysine + CO2  (cytosol)
   Genes: BUA94_RS17590

4. 4-hydroxy-tetrahydrodipicolinate synthase
   pyruvate + L-aspartate 4-semialdehyde => (2S,4S)-4-hydroxy-2,3,4,5-tetrahydrodipicolinate + H2O + H+  (cytosol)
   Genes: BUA94_RS06260

5. 4-hydroxy-tetrahydrodipicolinate reductase
   (2S,4S)-4-hydroxy-2,3,4,5-tetrahydrodipicolinate + NAD(P)H + H+ => (S)-2,3,4,5-tetrahydrodipicolinate + NAD(P)+ + H2O  (cytosol)
   Genes: BUA94_RS00665

6. rxn03012
   H+ + (S)-2,3,4,5-tetrahydrodipicolinate + H2O <=> L-α-amino-ε-keto-pimelate  (cytosol)

Subsystem: L-lysine biosynthesis III